# Sulfoquinovose metabolism - Escherichia coli W
KEGG pathway ell00566
Organism: Escherichia coli W (Prokaryotes > Bacteria > Enterobacteria > Escherichia)
Genes are placed on KEGG's reference pathway by orthology. The organism may not use every step.

[Sulfoquinovose degradation, sulfoglycolytic Embden-Meyerhof pathway, beta-sulfoquinovose => (S)-DHPS (module M01049, complete in this genome)]
1. 6-Sulfo-beta-D-quinovose <=> 6-Deoxy-6-sulfo-D-fructose (R10765, EC 5.3.1.31). Catalysed by sulfoquinovose isomerase: yihS (WFL_20385).
2. 6-Deoxy-6-sulfo-D-fructose => 6-Deoxy-6-sulfo-D-fructose 1-phosphate. ATP + 6-Deoxy-6-sulfo-D-fructose <=> ADP + 6-Deoxy-6-sulfo-D-fructose 1-phosphate (R10970, EC 2.7.1.184). Catalysed by sulfofructose kinase: yihV (WFL_20400).
3. 6-Deoxy-6-sulfo-D-fructose 1-phosphate => (2S)-3-Sulfolactaldehyde. 6-Deoxy-6-sulfo-D-fructose 1-phosphate <=> Glycerone phosphate + (2S)-3-Sulfolactaldehyde (R10760, EC 4.1.2.57). Catalysed by sulfofructosephosphate aldolase: yihT (WFL_20390).
4. (2S)-3-Sulfolactaldehyde => (2S)-2,3-Dihydroxypropane-1-sulfonate. (2S)-2,3-Dihydroxypropane-1-sulfonate + NAD+ <=> (2S)-3-Sulfolactaldehyde + NADH + H+ (R10719, EC 1.1.1.373). Catalysed by 4-hydroxybutyrate dehydrogenase / sulfolactaldehyde 3-reductase: yihU (WFL_20395).

[Further reactions]
(2R)-3-Sulfolactate <=> 3-Sulfopyruvate. (2R)-3-Sulfolactate + NAD+ <=> 3-Sulfopyruvate + NADH + H+ (R07136, EC 1.1.1.37). Catalysed by malate dehydrogenase: mdh (WFL_17135).

[Other genes on the map]
yihQ (WFL_20375): alpha-glucosidase [K15922; EC 3.2.1.199]

[Modules complete in this genome]
Sulfoquinovose degradation, sulfoglycolytic Embden-Meyerhof pathway, beta-sulfoquinovose => (S)-DHPS (M01049)
